Purine catabolism in Acinetobacter baumannii AB307 0294
Subsystem of AGORA2 Acinetobacter baumannii AB307 0294, a genome-scale metabolic model of Acinetobacter baumannii AB307 0294, version 2.01. It holds 13 reactions and 13 genes.

1. 5aizc decarboxylase, EC 4.1.1.21
   5-amino-1-(5-phospho-D-ribosyl)imidazole-4-carboxylate + H+ -> 5-amino-1-(5-phospho-D-ribosyl)imidazole + CO2  (cytosol)
   Genes: (ABBFA_RS17440 and ABBFA_RS17445) or ABBFA_RS17440 or ABBFA_RS17445
   MetaNetX MNXR81638

2. Adenosine Deaminase, EC 3.5.4.4
   Adenosine + H2O + H+ -> Inosine + Ammonium  (cytosol)
   Genes: ABBFA_RS14370 or ABBFA_RS11895
   Rhea 24411; KEGG R01560; MetaNetX MNXR95432

3. Purine-Nucleoside Phosphorylase (Inosine), EC 2.4.2.1, 2.4.2.15
   Inosine + phosphate <-> Hypoxanthine + alpha-D-Ribose 1-phosphate  (cytosol)
   Genes: ABBFA_RS00320
   Rhea 27649; KEGG R01863; MetaNetX MNXR103347

4. Purine-Nucleoside Phosphorylase (Deoxyinosine), EC 2.4.2.1, 2.4.2.4
   Deoxyinosine + phosphate <-> 2-Deoxy-D-ribose 1-phosphate + Hypoxanthine  (cytosol)
   Genes: ABBFA_RS00320
   Rhea 27753; KEGG R02748; MetaNetX MNXR103348

5. Purine-Nucleoside Phosphorylase (Deoxyadenosine), EC 2.4.2.1
   2-deoxyadenosine + phosphate <-> 2-Deoxy-D-ribose 1-phosphate + Adenine  (cytosol)
   Genes: ABBFA_RS00320
   Rhea 27745; KEGG R02557; MetaNetX MNXR103344

6. Purine-Nucleoside Phosphorylase (Deoxyguanosine), EC 2.4.2.1, 2.4.2.4
   Deoxyguanosine + phosphate <-> 2-Deoxy-D-ribose 1-phosphate + Guanine  (cytosol)
   Genes: ABBFA_RS00320
   Rhea 27741; KEGG R01969; MetaNetX MNXR103346

7. Guanine Deaminase, EC 3.5.4.3
   Guanine + H2O + H+ -> Ammonium + Xanthine  (cytosol)
   Genes: ABBFA_RS17490
   Rhea 14668; KEGG R01676; MetaNetX MNXR100464

8. xanthine phosphoribosyltransferase, EC 2.4.2.22, 2.4.2.8
   5-Phospho-alpha-D-ribose 1-diphosphate + Xanthine -> Diphosphate + Xanthosine 5-phosphate  (cytosol)
   Genes: ABBFA_RS17500 or ABBFA_RS02430
   KEGG R02142; MetaNetX MNXR105243

9. Xanthine:NAD+ Oxidoreductase, EC 1.17.1.4
   H2O + NAD+ + Xanthine -> H+ + NADH + Urate  (cytosol)
   Genes: ABBFA_RS05345 and ABBFA_RS05340 and ABBFA_RS05340
   MetaNetX MNXR5348

10. Purine-Nucleoside Phosphorylase (Guanosine), EC 2.4.2.1, 2.4.2.15
   Guanosine + phosphate <-> Guanine + alpha-D-Ribose 1-phosphate  (cytosol)
   Genes: ABBFA_RS00320
   Rhea 13236; KEGG R02147; MetaNetX MNXR103345

11. Allantoate amidinohydrolase, EC 3.5.3.4
   allantoate + H2O <-> (-)-Ureidoglycolate + Urea  (cytosol)
   Genes: ABBFA_RS00625
   MetaNetX MNXR665

12. (S)(+)-Allantoin racemase
   Allantoin <-> (R)-Allantoin  (cytosol)
   Genes: ABBFA_RS10105
   MetaNetX MNXR93803

13. 5-Nucleotidase (IMP), EC 3.1.3.5, 3.1.3.99
   H2O + IMP -> Inosine + phosphate  (cytosol)
   Genes: ABBFA_RS08600
   Rhea 27721; KEGG R01126; MetaNetX MNXR102030